Cardiolipin Biosynthesis CL(10:0/14:1(11Z)/16:1(11Z)/22:1(11Z)) (SMP0003546, PW004344)

Organism: Saccharomyces cerevisiae
Category: Metabolite Pathway / Metabolic

Summary
The biosynthesis of cardiolipin (CL) begins in the endoplasmic reticulum. Glycerone phosphate interacts with an NADPH resulting in the release of NADP and glycerol 3-phosphate. Glycerol 3-phosphate reacts with glycerol-3-phosphate O-acyltransferase resulting in the release of 1-acyl-sn-glycerol 3-phosphate (lysophosphatidic acid or LysoPA). The resulting compound reacts with an acyl-CoA via lysophosphatidate acyltransferase, resulting in the release of a phosphatidic acid (PA or 1,2-diacyl-sn-glycerol 3-phosphate). Phosphatidic acid is transported to the mitochondrial outer membrane. Once in, it gets transported into the mitochondrial inner membrane. The phosphatidic acid reacts with cytidine triphosphate through a phosphatidate cytidyltransferase resulting in the release of a CDP-diacylglycerol (CDP-DG). The resulting compound reacts with a glycerol 3-phosphate through a CDP-diacylglycerol-glycerol-3-phosphate 3-phosphatidyltransferase resulting in the release of cytidine monophosphate and phosphatidylglycerophosphate (PGP). PGP reacts with phosphatidylglycerophosphatase GEP4 resulting in the release of phosphatidylglycerol (PG). PG reacts with a CDP-DG through a cardiolipin synthase resulting in the release of CL and cytidine monophosphate. Cardiolipin remodelling begins with the removal of an acyl chain to form 1-monolysocardiolipin (1-MLCL) via the lipase Cld1p. This is followed by the enzyme Taz1p transferring an acyl chain from a phospholipid (e.g. phosphatidylcholine) to reform cardiolipin.

Steps
1. Hydrogen Ion + Glycerone phosphate + NADPH => NADP + Glycerol 3-phosphate
2. (2E)-Hexadecenoyl-CoA + Glycerol 3-phosphate => Coenzyme A + 1-palmitoylglycerol 3-phosphate; enzyme: Glycerol-3-phosphate O-acyltransferase (GPT2, SCT1)
3. Palmityl-CoA + 1-palmitoylglycerol 3-phosphate => Coenzyme A + PA(10:0/14:1(11Z)); enzyme: oleoyl-CoA: lysophosphatidate acyltransferase (LOA1, ALE1, TGL4, SLC1, TGL5)
4. Transport: PA(10:0/14:1(11Z)) [Endoplasmic Reticulum] => PA(10:0/14:1(11Z)) [Mitochondrial Outer Membrane]; transporter: ERMES COMPLEX (MMM1, MDM12, MDM10, MDM34)
5. Transport: PA(10:0/14:1(11Z)) [Mitochondrial Outer Membrane] => PA(10:0/14:1(11Z)) [Inner Membrane]; transporter: Ups1/Mdm35p heterodimer (UPS1, MDM35)
6. Cytidine triphosphate + Hydrogen Ion + PA(10:0/14:1(11Z)) => CDP-DG(10:0/14:1(11Z)) + Pyrophosphate; enzyme: Phosphatidate cytidylyltransferase (CDS1, TAM41); EC 2.7.7.41
7. CDP-DG(10:0/14:1(11Z)) + Glycerol 3-phosphate => Cytidine monophosphate + PGP(16:0/16:0) + Hydrogen Ion; enzyme: CDP-diacylglycerol--glycerol-3-phosphate 3-phosphatidyltransferase (PGS1); EC 2.7.8.5
8. Water + PGP(16:0/16:0) => PG(16:0/16:0) + Phosphate; enzyme: Phosphatidylglycerophosphatase GEP4, mitochondrial (GEP4); EC 3.1.3.27
9. PG(16:0/16:0) + CDP-DG(16:0/16:0) => Cytidine monophosphate + Hydrogen Ion + CL(10:0/14:1(11Z)/16:1(11Z)/22:1(11Z)); enzyme: Cardiolipin synthase (CMP-forming) (CRD1); EC 2.7.8.41
10. CL(10:0/14:1(11Z)/16:1(11Z)/22:1(11Z)) => CL(10:0/14:1(11Z)/16:1(11Z)/22:1(11Z)) (the change is not specified)
11. CL(10:0/14:1(11Z)/16:1(11Z)/22:1(11Z)) => 1-MLCL(0:0/16:0/16:0/16:0); enzyme: lipase Cldp1 (CENPK1137D_3078)
12. 1-MLCL(0:0/16:0/16:0/16:0) => 2-MLCL(16:0/16:0/16:0/0:0)
13. 2-MLCL(16:0/16:0/16:0/0:0) => 2-MLCL(16:0/16:0/16:0/0:0) (the change is not specified)
14. 2-MLCL(16:0/16:0/16:0/0:0) => CL(10:0/14:1(11Z)/16:1(11Z)/22:1(11Z)); enzyme: transacylase Taz1p (CENPK1137D_1833)

Proteins
Glycerol-3-phosphate O-acyltransferase 2 (GPT2, P36148); Glycerol-3-phosphate O-acyltransferase 1 (SCT1, P32784); acyl-CoA:lyso-phospholipid acyltransferase (ALE1, Q08548); Probable 1-acyl-sn-glycerol-3-phosphate acyltransferase (SLC1, P33333); Lipase 4 (TGL4, P36165); Lysophosphatidic acid:oleoyl-CoA acyltransferase 1 (LOA1, Q06508); Lipase 5 (TGL5, Q12043); CDP-diacylglycerol--glycerol-3-phosphate 3-phosphatidyltransferase (PGS1, P25578); Phosphatidate cytidylyltransferase, mitochondrial (TAM41, P53230); Phosphatidylglycerophosphatase GEP4, mitochondrial (GEP4, P38812); Protein UPS1, mitochondrial (UPS1, Q05776); Mitochondrial distribution and morphology protein 34 (MDM34, P53083); Phosphatidate cytidylyltransferase (CDS1, P38221); Mitochondrial distribution and morphology protein 35 (MDM35, O60200); Maintenance of mitochondrial morphology protein 1 (MMM1, P41800); Mitochondrial distribution and morphology protein 10 (MDM10, P18409); Mitochondrial distribution and morphology protein 12 (MDM12, Q92328); Cardiolipin synthase (CMP-forming) (CRD1, Q07560); lipase Cldp1 (CENPK1137D_3078, N1P9W4); transacylase Taz1p (CENPK1137D_1833, N1NWI7)

Metabolites
(2E)-Hexadecenoyl-CoA; 1-MLCL(0:0/16:0/16:0/16:0); 1-palmitoylglycerol 3-phosphate; 2-MLCL(16:0/16:0/16:0/0:0); CDP-DG(10:0/14:1(11Z)); CDP-DG(16:0/16:0); CL(10:0/14:1(11Z)/16:1(11Z)/22:1(11Z)); Coenzyme A; Cytidine monophosphate; Cytidine triphosphate; Glycerol 3-phosphate; Glycerone phosphate; Hydrogen Ion; NADP; NADPH; PA(10:0/14:1(11Z)); PG(16:0/16:0); PGP(16:0/16:0); Palmityl-CoA; Phosphate; Pyrophosphate; Water

References
PMID 8196651, PMID 7961476, PMID 15210723, PMID 7476212, PMID 8789261, PMID 9169874, PMID 11544256, PMID 8196765, PMID 24374639, PMID 7608137, PMID 1332308, PMID 8972579, PMID 8203164